Cardiolipin Biosynthesis CL(a-13:0/i-16:0/i-12:0/i-22:0) (SMP0046668, PW047574)

Organism: Homo sapiens
Category: Disease

Steps
1. NADH + Dihydroxyacetone phosphate + Hydrogen Ion => NAD + Glycerol 3-phosphate; catalyst: Glycerol-3-phosphate dehydrogenase [NAD(+)], cytoplasmic (GPD1)
2. Anteisotridecanoyl-CoA + Glycerol 3-phosphate => Coenzyme A + LPA(a-13:0/0:0); catalyst: Glycerol-3-phosphate acyltransferase 1, mitochondrial (GPAM)
3. Isohexadecanoyl-CoA + LPA(a-13:0/0:0) => Coenzyme A + PA(a-13:0/i-16:0); catalyst: 1-acyl-sn-glycerol-3-phosphate acyltransferase epsilon (AGPAT5)
4. Cytidine triphosphate + PA(a-13:0/i-16:0) => CDP-DG(a-13:0/i-16:0) + Pyrophosphate; catalyst: Phosphatidate cytidylyltransferase 2 (CDS2); EC 2.7.7.41
5. CDP-DG(a-13:0/i-16:0) + Glycerol 3-phosphate => Cytidine monophosphate + PGP(a-13:0/i-16:0); catalyst: CDP-diacylglycerol--glycerol-3-phosphate 3-phosphatidyltransferase, mitochondrial (PGS1); EC 2.7.8.5
6. Water + PGP(a-13:0/i-16:0) => Phosphate + PG(a-13:0/i-16:0); catalyst: Phosphatidylglycerophosphatase and protein-tyrosine phosphatase 1 (PTPMT1)
7. CDP-DG(i-12:0/i-22:0) + PG(a-13:0/i-16:0) => Cytidine monophosphate + CL(a-13:0/i-16:0/i-12:0/i-22:0); catalyst: Cardiolipin synthase (CRLS1)

Linked pathways
Glycolysis via Dihydroxyacetone phosphate

Proteins
Phosphatidate cytidylyltransferase 2 (CDS2, O95674); Cardiolipin synthase (CRLS1, Q9UJA2); CDP-diacylglycerol--glycerol-3-phosphate 3-phosphatidyltransferase, mitochondrial (PGS1, Q32NB8); Glycerol-3-phosphate acyltransferase 1, mitochondrial (GPAM, Q9HCL2); Glycerol-3-phosphate dehydrogenase [NAD(+)], cytoplasmic (GPD1, P21695); Phosphatidylglycerophosphatase and protein-tyrosine phosphatase 1 (PTPMT1, Q8WUK0); 1-acyl-sn-glycerol-3-phosphate acyltransferase epsilon (AGPAT5, Q9NUQ2)

Metabolites
Anteisotridecanoyl-CoA; CDP-DG(a-13:0/i-16:0); CDP-DG(i-12:0/i-22:0); CL(a-13:0/i-16:0/i-12:0/i-22:0); Coenzyme A; Cytidine monophosphate; Cytidine triphosphate; Dihydroxyacetone phosphate; Glycerol 3-phosphate; Hydrogen Ion; Isohexadecanoyl-CoA; LPA(a-13:0/0:0); NAD; NADH; PA(a-13:0/i-16:0); PG(a-13:0/i-16:0); PGP(a-13:0/i-16:0); Phosphate; Pyrophosphate; Water

Summary
Cardiolipin (CL) is an important component of the inner mitochondrial membrane where it constitutes about 20% of the total lipid composition. It is essential for the optimal function of numerous enzymes that are involved in mitochondrial energy metabolism. (Wikipedia) Cardiolipin biosynthesis occurs mainly in the mitochondria, but there also exists an alternative synthesis route for CDP-diacylglycerol that takes place in the endoplasmic reticulum. This second route may supplement this pathway. All membrane-localized enzymes are coloured dark green in the image. First, dihydroxyacetone phosphate (or glycerone phosphate) from glycolysis is used by the cytosolic enzyme glycerol-3-phosphate dehydrogenase [NAD(+)] to synthesize sn-glycerol 3-phosphate. Second, the mitochondrial outer membrane enzyme glycerol-3-phosphate acyltransferase esterifies an acyl-group to the sn-1 position of sn-glycerol 3-phosphate to form 1-acyl-sn-glycerol 3-phosphate (lysophosphatidic acid or LPA). Third, the enzyme 1-acyl-sn-glycerol-3-phosphate acyltransferase converts LPA into phosphatidic acid (PA or 1,2-diacyl-sn-glycerol 3-phosphate) by esterifying an acyl-group to the sn-2 position of the glycerol backbone. PA is then transferred to the inner mitochondrial membrane to continue cardiolipin synthesis. Fourth, magnesium-dependent phosphatidate cytidylyltransferase catalyzes the conversion of PA into CDP-diacylglycerol. Fifth, CDP-diacylglycerol--glycerol-3-phosphate 3-phosphatidyltransferase synthesizes phosphatidylglycerophosphate (PGP). Sixth, phosphatidylglycerophosphatase and protein-tyrosine phosphatase dephosphorylates PGP to form phosphatidylglycerol (PG). Last, cardiolipin synthase catalyzes the synthesis of cardiolipin by transferring a phosphatidyl group from a second CDP-diacylglycerol to PG. It requires a divalent metal cation cofactor. Newly synthesized cardiolipins undergo remodeling, a process carried out by the enzyme tafazzin. A mutated tafazzin gene disrupts this post-synthetic remodeling and causes Barth syndrome (BTHS), an X-linked human disease (PMID: 16973164). BTHS patients seem to lack acyl specificity and consequently, many potential cardiolipin species can exist (PMID: 16226238).

References
PMID 16678169, PMID 21173190, PMID 22409430, PMID 18238778, PMID 16460752, PMID 24549054, PMID 7772607, PMID 14702039, PMID 17974005